Carbon metabolism - Diaphorina citri (Asian citrus psyllid)
KEGG pathway dci01200
Organism: Diaphorina citri (Asian citrus psyllid) (Eukaryotes > Animals > Insects > other Insecta)
Derived from the reference map by orthology, which does not show that the pathway is active here.
Class: Pathway map

Carbon metabolism is the most basic aspect of life. This map presents an overall view of central carbon metabolism, where the number of carbons is shown for each compound denoted by a circle, excluding a cofactor (CoA, CoM, THF, or THMPT) that is replaced by an asterisk. The map contains carbon utilization pathways of glycolysis (map00010), pentose phosphate pathway (map00030), and citrate cycle (map00020), and six known carbon fixation pathways (map00710 and map00720) as well as some pathways of methane metabolism (map00680). The six carbon fixation pathways are: (1) reductive pentose phosphate cycle (Calvin cycle) in plants and cyanobacteria that perform oxygenic photosynthesis, (2) reductive citrate cycle in photosynthetic green sulfur bacteria and some chemolithoautotrophs, (3) 3-hydroxypropionate bi-cycle in photosynthetic green nonsulfur bacteria, two variants of 4-hydroxybutyrate pathways in Crenarchaeota called (4) hydroxypropionate-hydroxybutyrate cycle and (5) dicarboxylate-hydroxybutyrate cycle, and (6) reductive acetyl-CoA pathway in methanogenic bacteria.

## Glycolysis (Embden-Meyerhof pathway), glucose => pyruvate (module M00001, complete in this genome)
1) alpha-D-Glucose => alpha-D-Glucose 6-phosphate. ATP + alpha-D-Glucose <=> ADP + alpha-D-Glucose 6-phosphate (R01786, EC 2.7.1.1). Catalysed by hexokinase: 103509493, 103513647, 103515280.
2) alpha-D-Glucose 6-phosphate <=> D-Fructose 6-phosphate (R13199, EC 5.3.1.9). Catalysed by glucose-6-phosphate isomerase: Pgi (103514039).
3) D-Fructose 6-phosphate => D-Fructose 1,6-bisphosphate. ATP + D-Fructose 6-phosphate <=> ADP + D-Fructose 1,6-bisphosphate (R00756, EC 2.7.1.11). Catalysed by 6-phosphofructokinase 1: 103516513.
4) D-Fructose 1,6-bisphosphate <=> Glycerone phosphate + D-Glyceraldehyde 3-phosphate (R01068, EC 4.1.2.13). Catalysed by fructose-bisphosphate aldolase, class I: Ald1 (103510324), 103518161, 103518844.
5) Glycerone phosphate <=> D-Glyceraldehyde 3-phosphate. D-Glyceraldehyde 3-phosphate <=> Glycerone phosphate (R01015, EC 5.3.1.1). Catalysed by triosephosphate isomerase (TIM): Tpi (103511512).
6) D-Glyceraldehyde 3-phosphate <=> 3-Phospho-D-glyceroyl phosphate. D-Glyceraldehyde 3-phosphate + Orthophosphate + NAD+ <=> 3-Phospho-D-glyceroyl phosphate + NADH + H+ (R01061, EC 1.2.1.12). Catalysed by glyceraldehyde 3-phosphate dehydrogenase (phosphorylating): 103509971, 103516640.
7) 3-Phospho-D-glyceroyl phosphate <=> 3-Phospho-D-glycerate. ATP + 3-Phospho-D-glycerate <=> ADP + 3-Phospho-D-glyceroyl phosphate (R01512, EC 2.7.2.3). Catalysed by phosphoglycerate kinase: Pgk (103510946).
8) 3-Phospho-D-glycerate <=> 2-Phospho-D-glycerate. 2-Phospho-D-glycerate <=> 3-Phospho-D-glycerate (R01518, EC 5.4.2.11). Catalysed by 2,3-bisphosphoglycerate-dependent phosphoglycerate mutase: 103523907, 103524649.
9) 2-Phospho-D-glycerate <=> Phosphoenolpyruvate. 2-Phospho-D-glycerate <=> Phosphoenolpyruvate + H2O (R00658, EC 4.2.1.11). Catalysed by enolase 1/2/3: Eno (103518187), 103523284.
10) Phosphoenolpyruvate => Pyruvate. ATP + Pyruvate <=> ADP + Phosphoenolpyruvate (R00200, EC 2.7.1.40). Catalysed by pyruvate kinase: 103512225, 103517401, 103517402.

## Pentose phosphate pathway, oxidative phase, glucose-6P => ribulose-5P (module M00006, complete in this genome)
1) beta-D-Glucose 6-phosphate => D-Glucono-1,5-lactone 6-phosphate. beta-D-Glucose 6-phosphate + NADP+ <=> D-Glucono-1,5-lactone 6-phosphate + NADPH + H+ (R02736, EC 1.1.1.363, 1.1.1.49). Catalysed by glucose-6-phosphate 1-dehydrogenase: Zw (103515419). Alternatively: beta-D-Glucose 6-phosphate + NAD+ <=> D-Glucono-1,5-lactone 6-phosphate + NADH + H+ (R10907, EC 1.1.1.363). Catalysed by glucose-6-phosphate 1-dehydrogenase: Zw.
2) D-Glucono-1,5-lactone 6-phosphate => 6-Phospho-D-gluconate. D-Glucono-1,5-lactone 6-phosphate + H2O <=> 6-Phospho-D-gluconate (R02035, EC 3.1.1.31). Catalysed by 6-phosphogluconolactonase: 103522863.
3) 6-Phospho-D-gluconate => D-Ribulose 5-phosphate. 6-Phospho-D-gluconate + NADP+ <=> D-Ribulose 5-phosphate + CO2 + NADPH + H+ (R01528, EC 1.1.1.44). Catalysed by 6-phosphogluconate dehydrogenase: 103510040. Alternatively: 6-Phospho-D-gluconate + NAD+ <=> D-Ribulose 5-phosphate + CO2 + NADH + H+ (R10221, EC 1.1.1.343). Catalysed by 6-phosphogluconate dehydrogenase: 103510040.

## Citrate cycle, first carbon oxidation, oxaloacetate => 2-oxoglutarate (module M00010, complete in this genome)
1) Oxaloacetate + Acetyl-CoA <=> Citrate. Citrate + CoA <=> Acetyl-CoA + H2O + Oxaloacetate (R00351, EC 2.3.3.1). Catalysed by citrate synthase: 103505689, 103505691.
2) Citrate => Isocitrate. Citrate <=> cis-Aconitate + H2O (R01325, EC 4.2.1.3). Catalysed by aconitate hydratase: 103510188, 103518076, 103519664, 108253550. Then: Isocitrate <=> cis-Aconitate + H2O (R01900, EC 4.2.1.3). Catalysed by aconitate hydratase: 103510188, 103518076, 103519664, 108253550. Alternatively: Citrate <=> Isocitrate (R01324, EC 4.2.1.3). Catalysed by aconitate hydratase: 103510188, 103518076, 103519664, 108253550.
3) Isocitrate => 2-Oxoglutarate. Isocitrate + NADP+ <=> Oxalosuccinate + NADPH + H+ (R01899, EC 1.1.1.42). Catalysed by isocitrate dehydrogenase: 103517970, Idh (103521675). Then: Oxalosuccinate <=> 2-Oxoglutarate + CO2 (R00268, EC 1.1.1.42). Catalysed by isocitrate dehydrogenase: 103517970, Idh. Alternatively: Isocitrate + NADP+ <=> 2-Oxoglutarate + CO2 + NADPH + H+ (R00267, EC 1.1.1.42). Catalysed by isocitrate dehydrogenase: 103517970, Idh. Alternatively: Isocitrate + NAD+ <=> 2-Oxoglutarate + CO2 + NADH + H+ (R00709, EC 1.1.1.41). Catalysed by isocitrate dehydrogenase (NAD+): Idh3b (103514456), Idh3a (103515694), 103516741.

## Glycine cleavage system (module M00621, complete in this genome)
1) Glycine + Lipoylprotein <=> [Protein]-S8-aminomethyldihydrolipoyllysine + CO2 (R03425, EC 1.4.4.2). Catalysed by glycine cleavage system P protein (glycine dehydrogenase): 103521114.
2) [Protein]-S8-aminomethyldihydrolipoyllysine + Tetrahydrofolate <=> Dihydrolipoylprotein + 5,10-Methylenetetrahydrofolate + Ammonia (R04125, EC 2.1.2.10). Catalysed by glycine cleavage system T protein (aminomethyltransferase): 103505071.
3) Dihydrolipoylprotein => Lipoylprotein. Dihydrolipoylprotein + NAD+ <=> Lipoylprotein + NADH + H+ (R03815, EC 1.8.1.4). Catalysed by dihydrolipoyl dehydrogenase: 103519443, 103525038.
4) From the substrate of step 2: Glycine + Tetrahydrofolate => Ammonia + 5,10-Methylenetetrahydrofolate. Glycine + Tetrahydrofolate + NAD+ <=> 5,10-Methylenetetrahydrofolate + Ammonia + CO2 + NADH + H+ (R01221, EC 1.4.1.27). Catalysed by glycine cleavage system P protein (glycine dehydrogenase): 103521114; dihydrolipoyl dehydrogenase: 103519443, 103525038; glycine cleavage system T protein (aminomethyltransferase): 103505071; glycine cleavage system H protein: ppl (103504923).

## Serine biosynthesis, glycerate-3P => serine (module M00020, complete in this genome)
1) 3-Phospho-D-glycerate => 3-Phosphonooxypyruvate. 3-Phospho-D-glycerate + NAD+ <=> 3-Phosphonooxypyruvate + NADH + H+ (R01513, EC 1.1.1.95). Catalysed by D-3-phosphoglycerate dehydrogenase / 2-oxoglutarate reductase: 103511281.
2) 3-Phosphonooxypyruvate => O-Phospho-L-serine. O-Phospho-L-serine + 2-Oxoglutarate <=> 3-Phosphonooxypyruvate + L-Glutamate (R04173, EC 2.6.1.52). Catalysed by phosphoserine aminotransferase: 103516692.
3) O-Phospho-L-serine => L-Serine. O-Phospho-L-serine + H2O <=> L-Serine + Orthophosphate (R00582, EC 3.1.3.3). Catalysed by phosphoserine phosphatase: 103507927, 103518123.

## Pentose phosphate pathway (Pentose phosphate cycle) (module M00004, partly present)
1) beta-D-Glucose 6-phosphate => D-Glucono-1,5-lactone 6-phosphate. Reaction R02736 (Zw), as in step 1 of module M00006. Alternatively: Reaction R10907 (Zw), as in step 1 of module M00006.
2) D-Glucono-1,5-lactone 6-phosphate => 6-Phospho-D-gluconate. Reaction R02035 (103522863), as in step 2 of module M00006.
3) 6-Phospho-D-gluconate => D-Ribulose 5-phosphate. Reaction R01528 (103510040), as in step 3 of module M00006. Alternatively: Reaction R10221 (103510040), as in step 3 of module M00006.
4) D-Ribulose 5-phosphate <=> D-Xylulose 5-phosphate (R01529, EC 5.1.3.1). Catalysed by ribulose-phosphate 3-epimerase: 103516400.
5) From the product of step 3: D-Ribulose 5-phosphate <=> D-Ribose 5-phosphate. D-Ribose 5-phosphate <=> D-Ribulose 5-phosphate (R01056, EC 5.3.1.6). Catalysed by ribose 5-phosphate isomerase A: Rpi (103521544), 103523629.
6) D-Ribose 5-phosphate + D-Xylulose 5-phosphate <=> Sedoheptulose 7-phosphate + D-Glyceraldehyde 3-phosphate. Reaction R01641. No gene is listed for this step.
7) Sedoheptulose 7-phosphate + D-Glyceraldehyde 3-phosphate <=> D-Erythrose 4-phosphate + D-Fructose 6-phosphate (R08575, EC 2.2.1.2). Catalysed by transaldolase: 103508316.
8) D-Erythrose 4-phosphate + D-Xylulose 5-phosphate <=> D-Fructose 6-phosphate + D-Glyceraldehyde 3-phosphate. Reaction R01067. No gene is listed for this step.
9) D-Fructose 6-phosphate <=> alpha-D-Glucose 6-phosphate. Reaction R13199 (Pgi), as in step 2 of module M00001.
10) alpha-D-Glucose 6-phosphate <=> beta-D-Glucose 6-phosphate (R02739, EC 5.3.1.9). Catalysed by glucose-6-phosphate isomerase: Pgi.

## Citrate cycle (TCA cycle, Krebs cycle) (module M00009, partly present)
1) Acetyl-CoA + Oxaloacetate <=> Citrate. Reaction R00351 (103505689, 103505691), as in step 1 of module M00010.
2) Citrate => Isocitrate. Reaction R01325 (103510188, 103518076, 103519664, 108253550), as in step 2 of module M00010. Then: Reaction R01900 (103510188, 103518076, 103519664, 108253550), as in step 2 of module M00010. Alternatively: Reaction R01324 (103510188, 103518076, 103519664, 108253550), as in step 2 of module M00010.
3) Isocitrate => 2-Oxoglutarate. Reaction R01899 (103517970, Idh), as in step 3 of module M00010. Then: Reaction R00268 (103517970, Idh), as in step 3 of module M00010. Alternatively: Reaction R00267 (103517970, Idh), as in step 3 of module M00010. Alternatively: Reaction R00709 (Idh3b, Idh3a, 103516741), as in step 3 of module M00010.
4) 2-Oxoglutarate + Enzyme N6-(lipoyl)lysine => [Dihydrolipoyllysine-residue succinyltransferase] S-succinyldihydrolipoyllysine. 2-Oxoglutarate + Thiamin diphosphate <=> 3-Carboxy-1-hydroxypropyl-ThPP + CO2 (R00621, EC 1.2.4.2). Catalysed by 2-oxoglutarate dehydrogenase E1 component: 103508860, Nc73EF (103513217), 103519442. Then: 3-Carboxy-1-hydroxypropyl-ThPP + Enzyme N6-(lipoyl)lysine <=> [Dihydrolipoyllysine-residue succinyltransferase] S-succinyldihydrolipoyllysine + Thiamin diphosphate (R03316, EC 1.2.4.2). Catalysed by 2-oxoglutarate dehydrogenase E1 component: 103508860, Nc73EF, 103519442. Alternatively: 2-Oxoglutarate + Enzyme N6-(lipoyl)lysine <=> [Dihydrolipoyllysine-residue succinyltransferase] S-succinyldihydrolipoyllysine + CO2 (R01700, EC 1.2.4.2). Catalysed by 2-oxoglutarate dehydrogenase E1 component: 103508860, Nc73EF, 103519442.
5) [Dihydrolipoyllysine-residue succinyltransferase] S-succinyldihydrolipoyllysine => Succinyl-CoA + Enzyme N6-(dihydrolipoyl)lysine. Succinyl-CoA + Enzyme N6-(dihydrolipoyl)lysine <=> CoA + [Dihydrolipoyllysine-residue succinyltransferase] S-succinyldihydrolipoyllysine (R02570, EC 2.3.1.61). Catalysed by 2-oxoglutarate dehydrogenase E2 component (dihydrolipoamide succinyltransferase): 103514126, 103518495, 103519437.
6) Enzyme N6-(dihydrolipoyl)lysine => Enzyme N6-(lipoyl)lysine. Enzyme N6-(dihydrolipoyl)lysine + NAD+ <=> Enzyme N6-(lipoyl)lysine + NADH + H+ (R07618, EC 1.8.1.4). Catalysed by dihydrolipoyl dehydrogenase: 103519443, 103525038.
7) Succinyl-CoA <=> Succinate. GTP + Succinate + CoA <=> GDP + Orthophosphate + Succinyl-CoA (R00432, EC 6.2.1.4). Catalysed by succinyl-CoA synthetase alpha subunit: Scsalpha1 (103506896); succinyl-CoA synthetase beta subunit: ScsbetaA (103507361), ScsbetaG (103514852). Alternatively: ITP + Succinate + CoA <=> IDP + Orthophosphate + Succinyl-CoA (R00727, EC 6.2.1.4). Catalysed by succinyl-CoA synthetase alpha subunit: Scsalpha1; succinyl-CoA synthetase beta subunit: ScsbetaA, ScsbetaG.
8) Succinate <=> Fumarate. Quinone + Succinate <=> Hydroquinone + Fumarate (R02164, EC 1.3.5.1). Catalysed by succinate dehydrogenase (ubiquinone) flavoprotein subunit: SdhA (103524445); succinate dehydrogenase (ubiquinone) iron-sulfur subunit: SdhB (103507414); succinate dehydrogenase (ubiquinone) cytochrome b560 subunit: 103507210, 103507211; succinate dehydrogenase iron-sulfur subunit: 113471643.
9) Fumarate <=> (S)-Malate. (S)-Malate <=> Fumarate + H2O (R01082, EC 4.2.1.2). Catalysed by fumarate hydratase, class II: 103512153, 103520977, 103522343.
10) (S)-Malate <=> Oxaloacetate. (S)-Malate + NAD+ <=> Oxaloacetate + NADH + H+ (R00342, EC 1.1.1.37). Catalysed by malate dehydrogenase: 103519440; malate dehydrogenase: 103506933, 113467487; malate dehydrogenase: 103509286.

## Reductive pentose phosphate cycle (Calvin cycle) (module M00165, partly present)
1) CO2 + D-Ribulose 1,5-bisphosphate => 3-Phospho-D-glycerate. Reaction R00024. No gene is listed for this step.
2) 3-Phospho-D-glycerate <=> 3-Phospho-D-glyceroyl phosphate. Reaction R01512 (Pgk), as in step 7 of module M00001.
3) 3-Phospho-D-glyceroyl phosphate <=> D-Glyceraldehyde 3-phosphate. Reaction R01061 (103509971, 103516640), as in step 6 of module M00001.
4) D-Glyceraldehyde 3-phosphate <=> Glycerone phosphate. Reaction R01015 (Tpi), as in step 5 of module M00001.
5) D-Glyceraldehyde 3-phosphate + Glycerone phosphate <=> D-Fructose 1,6-bisphosphate. Reaction R01068 (Ald1, 103518161, 103518844), as in step 4 of module M00001.
6) D-Fructose 1,6-bisphosphate => D-Fructose 6-phosphate. D-Fructose 1,6-bisphosphate + H2O <=> D-Fructose 6-phosphate + Orthophosphate (R00762, EC 3.1.3.11). Catalysed by fructose-1,6-bisphosphatase I: 103514004.
7) D-Fructose 6-phosphate + D-Glyceraldehyde 3-phosphate <=> D-Erythrose 4-phosphate + D-Xylulose 5-phosphate. Reaction R01067. No gene is listed for this step.
8) D-Erythrose 4-phosphate + Glycerone phosphate => Sedoheptulose 1,7-bisphosphate. Sedoheptulose 1,7-bisphosphate <=> Glycerone phosphate + D-Erythrose 4-phosphate (R01829, EC 4.1.2.13). Catalysed by fructose-bisphosphate aldolase, class I: Ald1, 103518161, 103518844.
9) From the product of step 7: D-Erythrose 4-phosphate + D-Fructose 6-phosphate <=> Sedoheptulose 7-phosphate + D-Glyceraldehyde 3-phosphate. Reaction R08575 (103508316), as in step 7 of module M00004.
10) From the product of step 8: Sedoheptulose 1,7-bisphosphate => Sedoheptulose 7-phosphate. Reaction R01845. No gene is listed for this step.
11) Sedoheptulose 7-phosphate + D-Glyceraldehyde 3-phosphate <=> D-Ribose 5-phosphate + D-Xylulose 5-phosphate. Reaction R01641. No gene is listed for this step.
12) D-Ribose 5-phosphate <=> D-Ribulose 5-phosphate. Reaction R01056 (Rpi, 103523629), as in step 5 of module M00004.
13) From the product of step 11: D-Xylulose 5-phosphate <=> D-Ribulose 5-phosphate. Reaction R01529 (103516400), as in step 4 of module M00004.
14) D-Ribulose 5-phosphate => D-Ribulose 1,5-bisphosphate. Reaction R01523. No gene is listed for this step.

## Photorespiration (module M00532, partly present)
1) D-Ribulose 1,5-bisphosphate => 2-Phosphoglycolate + 3-Phospho-D-glycerate. Reaction R03140. No gene is listed for this step.
2) 2-Phosphoglycolate => Glycolate. 2-Phosphoglycolate + H2O <=> Glycolate + Orthophosphate (R01334, EC 3.1.3.18). Catalysed by phosphoglycolate phosphatase: 103506152.
3) Glycolate + Oxygen <=> Glyoxylate + Hydrogen peroxide (R00475, EC 1.1.3.15). Catalysed by (S)-2-hydroxy-acid oxidase: 103511134, 103514444.
4) Hydrogen peroxide => Oxygen. 2 Hydrogen peroxide <=> Oxygen + 2 H2O (R00009, EC 1.11.1.6). Catalysed by catalase: 103512636, 103520653.
5) From the product of step 3: Glyoxylate + L-Glutamate => 2-Oxoglutarate + Glycine. Glycine + 2-Oxoglutarate <=> Glyoxylate + L-Glutamate (R00372, EC 2.6.1.44). Catalysed by alanine-glyoxylate transaminase / (R)-3-amino-2-methylpropionate-pyruvate transaminase: 103510603.
* Alternative to step 5: Glyoxylate => Glycine. L-Alanine + Glyoxylate <=> Pyruvate + Glycine (R00369, EC 2.6.1.44). Catalysed by alanine-glyoxylate transaminase / (R)-3-amino-2-methylpropionate-pyruvate transaminase: 103510603.
6) Glycine => L-Serine. 5,10-Methylenetetrahydrofolate + Glycine + H2O <=> Tetrahydrofolate + L-Serine (R00945, EC 2.1.2.1). Catalysed by glycine hydroxymethyltransferase: Shmt (103508737).
7) L-Serine + Glyoxylate => Hydroxypyruvate + Glycine. Reaction R00588. No gene is listed for this step.
8) Hydroxypyruvate => D-Glycerate. Reaction R01388 or R01392. No gene is listed for this step.
9) D-Glycerate => 3-Phospho-D-glycerate. Reaction R01514. No gene is listed for this step.
10) From the product of step 7: Glycine => Ammonia. Reaction R01221 (103521114, 103519443, 103525038, 103505071, ppl), as in step 4 of module M00621.

## Malonate semialdehyde pathway, propanoyl-CoA => acetyl-CoA (module M00013, partly present)
1) Propanoyl-CoA => Propenoyl-CoA. Electron-transferring flavoprotein + Propanoyl-CoA <=> Reduced electron-transferring flavoprotein + Propenoyl-CoA (R04432, EC 1.3.8.1). Catalysed by butyryl-CoA dehydrogenase: 103511969, 103511985. Alternatively: Propanoyl-CoA + Oxygen <=> Propenoyl-CoA + Hydrogen peroxide (R12356, EC 1.3.3.6). Catalysed by acyl-CoA oxidase: 103508993, 103516798, 113471262.
2) Propenoyl-CoA => 3-Hydroxypropionyl-CoA. Reaction R03045. No gene is listed for this step.
3) 3-Hydroxypropionyl-CoA => 3-Hydroxypropanoate. 3-Hydroxypropanoate + CoA <=> 3-Hydroxypropionyl-CoA + H2O (R03158, EC 3.1.2.4). Catalysed by 3-hydroxyisobutyryl-CoA hydrolase: 103516123, 103517750.
4) 3-Hydroxypropanoate => 3-Oxopropanoate. Reaction R01608. No gene is listed for this step.
5) 3-Oxopropanoate => Acetyl-CoA. 3-Oxopropanoate + CoA + NAD+ <=> Acetyl-CoA + CO2 + NADH + H+ (R00705, EC 1.2.1.18, 1.2.1.27). Catalysed by malonate-semialdehyde dehydrogenase (acetylating) / methylmalonate-semialdehyde dehydrogenase: 103509607. Alternatively: 3-Oxopropanoate + CoA + NADP+ <=> Acetyl-CoA + CO2 + NADPH + H+ (R00706, EC 1.2.1.18). Catalysed by malonate-semialdehyde dehydrogenase (acetylating) / methylmalonate-semialdehyde dehydrogenase: 103509607.

## Further reactions
* Propanoyl-CoA => (S)-Methylmalonyl-CoA. ATP + Propanoyl-CoA + HCO3- <=> ADP + Orthophosphate + (S)-Methylmalonyl-CoA (R01859, EC 6.4.1.3). Catalysed by propionyl-CoA carboxylase alpha subunit: 103509598; propionyl-CoA carboxylase beta subunit: 103520328.
* Acetoacetyl-CoA <=> Acetyl-CoA. 2 Acetyl-CoA <=> CoA + Acetoacetyl-CoA (R00238, EC 2.3.1.9). Catalysed by acetyl-CoA C-acetyltransferase: 103515464, 103515471, 103519884, Acat1 (108252649).
* Pyruvate => Oxaloacetate. ATP + Pyruvate + HCO3- <=> ADP + Orthophosphate + Oxaloacetate (R00344, EC 6.4.1.1). Catalysed by pyruvate carboxylase: PCB (103506729), 103513773.
* D-Glycerate => 2-Phospho-D-glycerate. D-Glycerate + ATP <=> 2-Phospho-D-glycerate + ADP (R08572, EC 2.7.1.165). Catalysed by glycerate 2-kinase: 103512809, 103514971, 103521022.
* Oxaloacetate <=> L-Aspartate. L-Aspartate + 2-Oxoglutarate <=> Oxaloacetate + L-Glutamate (R00355, EC 2.6.1.1). Catalysed by aspartate aminotransferase, cytoplasmic: 103512360; aspartate aminotransferase, mitochondrial: Got2 (103520387), 103524202.
* Pyruvate <=> L-Alanine. L-Alanine + 2-Oxoglutarate <=> Pyruvate + L-Glutamate (R00258, EC 2.6.1.2). Catalysed by alanine transaminase: 103513332.
* (S)-Malate <=> Pyruvate + CO2. (S)-Malate + NADP+ <=> Pyruvate + CO2 + NADPH + H+ (R00216, EC 1.1.1.40). Catalysed by malate dehydrogenase (oxaloacetate-decarboxylating)(NADP+): 103519081, 103519110.
* D-Ribose 5-phosphate <=> 5-Phospho-alpha-D-ribose 1-diphosphate. ATP + D-Ribose 5-phosphate <=> AMP + 5-Phospho-alpha-D-ribose 1-diphosphate (R01049, EC 2.7.6.1). Catalysed by ribose-phosphate pyrophosphokinase: Prps (103508076).
* 2-Oxoglutarate <=> L-Glutamate. L-Glutamate + NADP+ + H2O <=> 2-Oxoglutarate + Ammonia + NADPH + H+ (R00248, EC 1.4.1.3). Catalysed by glutamate dehydrogenase (NAD(P)+): 103512300, 103517081, 103518081.
* Pyruvate => Acetyl-CoA. Pyruvate + CoA + NAD+ <=> Acetyl-CoA + CO2 + NADH + H+ (R00209, EC 1.2.1.104). Catalysed by pyruvate dehydrogenase E1 component subunit alpha: 103511856, 103522423, 103522435; pyruvate dehydrogenase E1 component subunit beta: 103507242; dihydrolipoyl dehydrogenase: 103519443, 103525038; pyruvate dehydrogenase E2 component (dihydrolipoyllysine-residue acetyltransferase): 103512808, 108251815.
* Butanoyl-CoA => Crotonoyl-CoA. Butanoyl-CoA + FAD <=> FADH2 + Crotonoyl-CoA (R01175, EC 1.3.3.6, 1.3.8.1). Catalysed by acyl-CoA oxidase: 103508993, 103516798, 113471262; butyryl-CoA dehydrogenase: 103511969, 103511985.
* 2-Oxoglutarate => Succinyl-CoA. 2-Oxoglutarate + CoA + NAD+ <=> Succinyl-CoA + CO2 + NADH + H+ (R08549, EC 1.2.1.105). Catalysed by 2-oxoglutarate dehydrogenase E1 component: 103508860, Nc73EF, 103519442; dihydrolipoyl dehydrogenase: 103519443, 103525038; 2-oxoglutarate dehydrogenase E2 component (dihydrolipoamide succinyltransferase): 103514126, 103518495, 103519437.
* alpha-D-Glucose 6-phosphate <=> beta-D-Fructose 6-phosphate (R02740, EC 5.3.1.9). Catalysed by glucose-6-phosphate isomerase: Pgi.
* L-Serine => Ammonia + Pyruvate. L-Serine <=> Pyruvate + Ammonia (R00220, EC 4.3.1.17, 4.3.1.19). Catalysed by threonine dehydratase: 103508781; L-serine/L-threonine ammonia-lyase: 103522016.
* Formaldehyde => Formate. S-(Hydroxymethyl)glutathione + NAD+ <=> S-Formylglutathione + NADH + H+ (R06983, EC 1.1.1.284). Catalysed by S-(hydroxymethyl)glutathione dehydrogenase / alcohol dehydrogenase: Fdh (103513050).
* D-Glucono-1,5-lactone => D-Gluconic acid. D-Glucono-1,5-lactone + H2O <=> D-Gluconic acid (R01519, EC 3.1.1.17). Catalysed by gluconolactonase: 103512145.

## Modules complete in this genome
* Serine biosynthesis, glycerate-3P => serine (M00020)
* Citrate cycle, first carbon oxidation, oxaloacetate => 2-oxoglutarate (M00010)
* Glycolysis, core module involving three-carbon compounds (M00002)
* PRPP biosynthesis, ribose-5P => PRPP (M00005)
* Pentose phosphate pathway, oxidative phase, glucose-6P => ribulose-5P (M00006)
* Glycolysis (Embden-Meyerhof pathway), glucose => pyruvate (M00001)
* Glycine cleavage system (M00621)
* Pyruvate oxidation, pyruvate => acetyl-CoA (M00307)
